One subsystem of Results_151015_negative_control_0.25_iMM904_NADcorrected_1127_FTHFLm_YPD_g_m_n_c (tlawrence3/Tasmanian-Devil), a genome-scale metabolic model of Saccharomyces cerevisiae S288C: 3 reactions and 3 genes.
The model file names no subsystems; reactions are grouped by the subsystem or pathway that their identifiers have in BiGG, VMH, KEGG or MetaCyc, so a group may be only a fragment of its pathway.

reaction | equation | compartment | EC | gene rule | PMID
Adentylate kinase  GTP | GTP <=> GDP | mitochondrion | 2.7.4.10, 2.7.4.4 | ADK2 [YER170W] | -
Adenosine monophosphate deaminase | AMP => IMP | cytosol | 3.5.4.17, 3.5.4.6 | AMD1 [YML035C] | -
Sulfate adenylyltransferase | AMP => Adenosine 5 phosphosulfate | cytosol | 2.7.7.4 | MET3 [YJR010W] | -

Genes: ADK2, AMD1, MET3

Subsystem: Nucleotides